Metabolic pathways - Cebus imitator (Panamanian white-faced capuchin) (part 1 of 15)
KEGG pathway cimi01100
Organism: Cebus imitator (Panamanian white-faced capuchin) (Eukaryotes > Animals > Mammals > Primates)
The steps and any description are KEGG's general ones. This genome's genes are matched to them by orthology.
Class: Pathway map

Bile acid biosynthesis, cholesterol => cholate/chenodeoxycholate (module M00104, complete in this genome)
Step 1: Cholesterol <=> 7alpha-Hydroxycholesterol. Cholesterol + Oxygen + [Reduced NADPH---hemoprotein reductase] <=> 7alpha-Hydroxycholesterol + [Oxidized NADPH---hemoprotein reductase] + H2O (R01463, EC 1.14.14.23). Catalysed by cholesterol 7alpha-monooxygenase: CYP7A1 (108317247).
Step 2: 7alpha-Hydroxycholesterol <=> 7alpha-Hydroxycholest-4-en-3-one. 7alpha-Hydroxycholesterol + NAD+ <=> 7alpha-Hydroxycholest-4-en-3-one + NADH + H+ (R04263, EC 1.1.1.181). Catalysed by cholest-5-ene-3beta,7alpha-diol 3beta-dehydrogenase: HSD3B7 (108293905).
Step 3: 7alpha-Hydroxycholest-4-en-3-one <=> 4-Cholesten-7alpha,12alpha-diol-3-one. 7alpha-Hydroxycholest-4-en-3-one + [Reduced NADPH---hemoprotein reductase] + Oxygen <=> 4-Cholesten-7alpha,12alpha-diol-3-one + [Oxidized NADPH---hemoprotein reductase] + H2O (R04826, EC 1.14.14.139). Catalysed by sterol 12-alpha-hydroxylase: CYP8B1 (108300032).
Step 4: 4-Cholesten-7alpha,12alpha-diol-3-one <=> 7alpha,12alpha-Dihydroxy-5beta-cholestan-3-one. 7alpha,12alpha-Dihydroxy-5beta-cholestan-3-one + NADP+ <=> 4-Cholesten-7alpha,12alpha-diol-3-one + NADPH + H+ (R04823, EC 1.3.1.3). Catalysed by 3-oxo-5-beta-steroid 4-dehydrogenase: AKR1D1 (108286447).
Step 5: 7alpha,12alpha-Dihydroxy-5beta-cholestan-3-one <=> 3alpha,7alpha,12alpha-Trihydroxy-5beta-cholestane. 3alpha,7alpha,12alpha-Trihydroxy-5beta-cholestane + NAD+ <=> 7alpha,12alpha-Dihydroxy-5beta-cholestan-3-one + NADH + H+ (R04824, EC 1.1.1.50). Catalysed by 3alpha-hydroxysteroid 3-dehydrogenase / chlordecone reductase: AKR1C4 (108292324), 108292325. Alternatively: 3alpha,7alpha,12alpha-Trihydroxy-5beta-cholestane + NADP+ <=> 7alpha,12alpha-Dihydroxy-5beta-cholestan-3-one + NADPH + H+ (R04825, EC 1.1.1.50). Catalysed by 3alpha-hydroxysteroid 3-dehydrogenase / chlordecone reductase: AKR1C4, 108292325.
Step 6: 3alpha,7alpha,12alpha-Trihydroxy-5beta-cholestane <=> 3alpha,7alpha,12alpha,26-Tetrahydroxy-5beta-cholestane. 3alpha,7alpha,12alpha-Trihydroxy-5beta-cholestane + Oxygen + 2 H+ + 2 Reduced adrenal ferredoxin <=> 3alpha,7alpha,12alpha,26-Tetrahydroxy-5beta-cholestane + H2O + 2 Oxidized adrenal ferredoxin (R04807, EC 1.14.15.15). Catalysed by cholestanetriol 26-monooxygenase: CYP27A1 (108309072).
Step 7: 3alpha,7alpha,12alpha,26-Tetrahydroxy-5beta-cholestane <=> 3alpha,7alpha,12alpha-Trihydroxy-5beta-cholestan-26-al (R08759, EC 1.14.15.15). Catalysed by cholestanetriol 26-monooxygenase: CYP27A1.
Step 8: 3alpha,7alpha,12alpha-Trihydroxy-5beta-cholestan-26-al <=> 3alpha,7alpha,12alpha-Trihydroxy-5beta-cholestanoate. 3alpha,7alpha,12alpha-Trihydroxy-5beta-cholestan-26-al + Oxygen + 2 H+ + 2 Reduced adrenal ferredoxin <=> 3alpha,7alpha,12alpha-Trihydroxy-5beta-cholestanoate + H2O + 2 Oxidized adrenal ferredoxin (R08761, EC 1.14.15.15). Catalysed by cholestanetriol 26-monooxygenase: CYP27A1.
Step 9: 3alpha,7alpha,12alpha-Trihydroxy-5beta-cholestanoate <=> (25R)-3alpha,7alpha,12alpha-Trihydroxy-5beta-cholestan-26-oyl-CoA. 3alpha,7alpha,12alpha-Trihydroxy-5beta-cholestanoate + ATP + CoA <=> (25R)-3alpha,7alpha,12alpha-Trihydroxy-5beta-cholestan-26-oyl-CoA + AMP + Diphosphate (R08733, EC 6.2.1.7). Catalysed by solute carrier family 27 (fatty acid transporter), member 5: SLC27A5 (108289969).
Step 10: (25R)-3alpha,7alpha,12alpha-Trihydroxy-5beta-cholestan-26-oyl-CoA <=> (25S)-3alpha,7alpha,12alpha-Trihydroxy-5beta-cholestan-26-oyl-CoA (R08734, EC 5.1.99.4). Catalysed by alpha-methylacyl-CoA racemase: AMACR (108317650).
Step 11: (25S)-3alpha,7alpha,12alpha-Trihydroxy-5beta-cholestan-26-oyl-CoA <=> (24E)-3alpha,7alpha,12alpha-Trihydroxy-5beta-cholest-24-enoyl-CoA. (25S)-3alpha,7alpha,12alpha-Trihydroxy-5beta-cholestan-26-oyl-CoA + Acceptor <=> (24E)-3alpha,7alpha,12alpha-Trihydroxy-5beta-cholest-24-enoyl-CoA + Reduced acceptor (R08735, EC 1.17.99.3). Catalysed by 3alpha,7alpha,12alpha-trihydroxy-5beta-cholestanoyl-CoA 24-hydroxylase: ACOX2 (108303497).
Step 12: (24E)-3alpha,7alpha,12alpha-Trihydroxy-5beta-cholest-24-enoyl-CoA <=> (24R,25R)-3alpha,7alpha,12alpha,24-Tetrahydroxy-5beta-cholestanoyl-CoA. (24R,25R)-3alpha,7alpha,12alpha,24-Tetrahydroxy-5beta-cholestanoyl-CoA <=> (24E)-3alpha,7alpha,12alpha-Trihydroxy-5beta-cholest-24-enoyl-CoA + H2O (R04813, EC 4.2.1.107). Catalysed by (3R)-3-hydroxyacyl-CoA dehydrogenase / 3a,7a,12a-trihydroxy-5b-cholest-24-enoyl-CoA hydratase / enoyl-CoA hydratase 2: HSD17B4 (108306790).
Step 13: (24R,25R)-3alpha,7alpha,12alpha,24-Tetrahydroxy-5beta-cholestanoyl-CoA <=> 3alpha,7alpha,12alpha-Trihydroxy-5beta-24-oxocholestanoyl-CoA. (24R,25R)-3alpha,7alpha,12alpha,24-Tetrahydroxy-5beta-cholestanoyl-CoA + NAD+ <=> 3alpha,7alpha,12alpha-Trihydroxy-5beta-24-oxocholestanoyl-CoA + NADH + H+ (R04812, EC 1.1.1.-). Catalysed by (3R)-3-hydroxyacyl-CoA dehydrogenase / 3a,7a,12a-trihydroxy-5b-cholest-24-enoyl-CoA hydratase / enoyl-CoA hydratase 2: HSD17B4.
Step 14: 3alpha,7alpha,12alpha-Trihydroxy-5beta-24-oxocholestanoyl-CoA <=> Choloyl-CoA. Propanoyl-CoA + Choloyl-CoA <=> CoA + 3alpha,7alpha,12alpha-Trihydroxy-5beta-24-oxocholestanoyl-CoA (R03719, EC 2.3.1.176). Catalysed by sterol carrier protein 2: SCP2 (108286513).
Step 15: Choloyl-CoA <=> Cholic acid. Choloyl-CoA + H2O <=> Cholic acid + CoA (R07296, EC 3.1.2.27). Catalysed by bile acid-CoA:amino acid N-acyltransferase: BAAT (108303855); acyl-CoA thioesterase 8: ACOT8 (108313038).
Step 16: From the product of step 2: 7alpha-Hydroxycholest-4-en-3-one <=> 7alpha-Hydroxy-5beta-cholestan-3-one. 7alpha-Hydroxy-5beta-cholestan-3-one + NADP+ <=> 7alpha-Hydroxycholest-4-en-3-one + NADPH + H+ (R04817, EC 1.3.1.3). Catalysed by 3-oxo-5-beta-steroid 4-dehydrogenase: AKR1D1.
Step 17: 7alpha-Hydroxy-5beta-cholestan-3-one <=> 3alpha,7alpha-Dihydroxy-5beta-cholestane. 3alpha,7alpha-Dihydroxy-5beta-cholestane + NAD+ <=> 7alpha-Hydroxy-5beta-cholestan-3-one + NADH + H+ (R04818, EC 1.1.1.50). Catalysed by 3alpha-hydroxysteroid 3-dehydrogenase / chlordecone reductase: AKR1C4, 108292325. Alternatively: 3alpha,7alpha-Dihydroxy-5beta-cholestane + NADP+ <=> 7alpha-Hydroxy-5beta-cholestan-3-one + NADPH + H+ (R04819, EC 1.1.1.50). Catalysed by 3alpha-hydroxysteroid 3-dehydrogenase / chlordecone reductase: AKR1C4, 108292325.
Step 18: 3alpha,7alpha-Dihydroxy-5beta-cholestane <=> 3alpha,7alpha,26-Trihydroxy-5beta-cholestane. 3alpha,7alpha-Dihydroxy-5beta-cholestane + Oxygen + 2 H+ + 2 Reduced adrenal ferredoxin <=> 3alpha,7alpha,26-Trihydroxy-5beta-cholestane + H2O + 2 Oxidized adrenal ferredoxin (R04806, EC 1.14.15.15). Catalysed by cholestanetriol 26-monooxygenase: CYP27A1.
Step 19: 3alpha,7alpha,26-Trihydroxy-5beta-cholestane <=> 3alpha,7alpha-Dihydroxy-5beta-cholestan-26-al (R08758, EC 1.14.15.15). Catalysed by cholestanetriol 26-monooxygenase: CYP27A1.
Step 20: 3alpha,7alpha-Dihydroxy-5beta-cholestan-26-al <=> 3alpha,7alpha-Dihydroxy-5beta-cholestanate. 3alpha,7alpha-Dihydroxy-5beta-cholestan-26-al + Oxygen + 2 H+ + 2 Reduced adrenal ferredoxin <=> 3alpha,7alpha-Dihydroxy-5beta-cholestanate + H2O + 2 Oxidized adrenal ferredoxin (R08760, EC 1.14.15.15). Catalysed by cholestanetriol 26-monooxygenase: CYP27A1.
Step 21: 3alpha,7alpha-Dihydroxy-5beta-cholestanate <=> (25R)-3alpha,7alpha-Dihydroxy-5beta-cholestanoyl-CoA. 3alpha,7alpha-Dihydroxy-5beta-cholestanate + ATP + CoA <=> (25R)-3alpha,7alpha-Dihydroxy-5beta-cholestanoyl-CoA + AMP + Diphosphate (R08738, EC 6.2.1.7). Catalysed by solute carrier family 27 (fatty acid transporter), member 5: SLC27A5.
Step 22: (25R)-3alpha,7alpha-Dihydroxy-5beta-cholestanoyl-CoA <=> (25S)-3alpha,7alpha-Dihydroxy-5beta-cholestanoyl-CoA (R08739, EC 5.1.99.4). Catalysed by alpha-methylacyl-CoA racemase: AMACR.
Step 23: (25S)-3alpha,7alpha-Dihydroxy-5beta-cholestanoyl-CoA <=> (24E)-3alpha,7alpha-Dihydroxy-5beta-cholest-24-enoyl-CoA. (25S)-3alpha,7alpha-Dihydroxy-5beta-cholestanoyl-CoA + Acceptor <=> (24E)-3alpha,7alpha-Dihydroxy-5beta-cholest-24-enoyl-CoA + Reduced acceptor (R08740, EC 1.17.99.3). Catalysed by 3alpha,7alpha,12alpha-trihydroxy-5beta-cholestanoyl-CoA 24-hydroxylase: ACOX2.
Step 24: (24E)-3alpha,7alpha-Dihydroxy-5beta-cholest-24-enoyl-CoA <=> (24R,25R)-3alpha,7alpha,24-Trihydroxy-5beta-cholestanoyl-CoA. (24E)-3alpha,7alpha-Dihydroxy-5beta-cholest-24-enoyl-CoA + H2O <=> (24R,25R)-3alpha,7alpha,24-Trihydroxy-5beta-cholestanoyl-CoA (R04809, EC 4.2.1.107). Catalysed by (3R)-3-hydroxyacyl-CoA dehydrogenase / 3a,7a,12a-trihydroxy-5b-cholest-24-enoyl-CoA hydratase / enoyl-CoA hydratase 2: HSD17B4.
Step 25: (24R,25R)-3alpha,7alpha,24-Trihydroxy-5beta-cholestanoyl-CoA <=> 3alpha,7alpha-Dihydroxy-5beta-24-oxocholestanoyl-CoA. (24R,25R)-3alpha,7alpha,24-Trihydroxy-5beta-cholestanoyl-CoA + NAD+ <=> 3alpha,7alpha-Dihydroxy-5beta-24-oxocholestanoyl-CoA + NADH + H+ (R04810, EC 1.1.1.-). Catalysed by (3R)-3-hydroxyacyl-CoA dehydrogenase / 3a,7a,12a-trihydroxy-5b-cholest-24-enoyl-CoA hydratase / enoyl-CoA hydratase 2: HSD17B4.
Step 26: 3alpha,7alpha-Dihydroxy-5beta-24-oxocholestanoyl-CoA <=> Chenodeoxycholoyl-CoA. Propanoyl-CoA + Chenodeoxycholoyl-CoA <=> CoA + 3alpha,7alpha-Dihydroxy-5beta-24-oxocholestanoyl-CoA (R04811, EC 2.3.1.176). Catalysed by sterol carrier protein 2: SCP2.
Step 27: Chenodeoxycholoyl-CoA <=> Chenodeoxycholate. Chenodeoxycholate + CoA <=> Chenodeoxycholoyl-CoA + H2O (R03974, EC 3.1.2.27). Catalysed by bile acid-CoA:amino acid N-acyltransferase: BAAT; acyl-CoA thioesterase 8: ACOT8.

Fatty acid biosynthesis, elongation (module M00083, complete in this genome)
Step 1: Acetyl-[acyl-carrier protein] + Malonyl-[acyl-carrier protein] <=> Acetoacetyl-[acp]. Acetyl-[acyl-carrier protein] + Malonyl-[acyl-carrier protein] <=> Acetoacetyl-[acp] + CO2 + Acyl-carrier protein (R04355, EC 2.3.1.179, 2.3.1.85). Catalysed by fatty acid synthase, animal type: FASN (108301630); 3-oxoacyl-[acyl-carrier-protein] synthase II: OXSM (108287676).
Step 2: Acetoacetyl-[acp] <=> (3R)-3-Hydroxybutanoyl-[acyl-carrier protein]. (3R)-3-Hydroxybutanoyl-[acyl-carrier protein] + NADP+ <=> Acetoacetyl-[acp] + NADPH + H+ (R04533, EC 2.3.1.85, 1.1.1.-). Catalysed by fatty acid synthase, animal type: FASN; carbonyl reductase 4 / 3-oxoacyl-[acyl-carrier protein] reductase beta subunit: CBR4 (108288581).
Step 3: (3R)-3-Hydroxybutanoyl-[acyl-carrier protein] <=> But-2-enoyl-[acyl-carrier protein]. (3R)-3-Hydroxybutanoyl-[acyl-carrier protein] <=> But-2-enoyl-[acyl-carrier protein] + H2O (R04428, EC 2.3.1.85, 4.2.1.-). Catalysed by fatty acid synthase, animal type: FASN; 3-hydroxyacyl-thioester dehydratase, animal type: HTD2 (108303540).
Step 4: But-2-enoyl-[acyl-carrier protein] <=> Butyryl-[acp]. Butyryl-[acp] + NADP+ <=> But-2-enoyl-[acyl-carrier protein] + NADPH + H+ (R04430, EC 2.3.1.85, 1.3.1.-). Catalysed by fatty acid synthase, animal type: FASN; mitochondrial enoyl-[acyl-carrier protein] reductase / trans-2-enoyl-CoA reductase: MECR (108308792).
Step 5: Butyryl-[acp] + Malonyl-[acyl-carrier protein] <=> 3-Oxohexanoyl-[acp]. Butyryl-[acp] + Malonyl-[acyl-carrier protein] <=> 3-Oxohexanoyl-[acp] + CO2 + Acyl-carrier protein (R04952, EC 2.3.1.179, 2.3.1.85). Catalysed by fatty acid synthase, animal type: FASN; 3-oxoacyl-[acyl-carrier-protein] synthase II: OXSM.
Step 6: 3-Oxohexanoyl-[acp] <=> (3R)-3-Hydroxyhexanoyl-[acyl-carrier protein]. (3R)-3-Hydroxyhexanoyl-[acyl-carrier protein] + NADP+ <=> 3-Oxohexanoyl-[acp] + NADPH + H+ (R04953, EC 2.3.1.85, 1.1.1.-). Catalysed by fatty acid synthase, animal type: FASN; carbonyl reductase 4 / 3-oxoacyl-[acyl-carrier protein] reductase beta subunit: CBR4.
Step 7: (3R)-3-Hydroxyhexanoyl-[acyl-carrier protein] <=> trans-Hex-2-enoyl-[acp]. (3R)-3-Hydroxyhexanoyl-[acyl-carrier protein] <=> trans-Hex-2-enoyl-[acp] + H2O (R04954, EC 2.3.1.85, 4.2.1.-). Catalysed by fatty acid synthase, animal type: FASN; 3-hydroxyacyl-thioester dehydratase, animal type: HTD2.
Step 8: trans-Hex-2-enoyl-[acp] <=> Hexanoyl-[acp]. Hexanoyl-[acp] + NADP+ <=> trans-Hex-2-enoyl-[acp] + NADPH + H+ (R04956, EC 2.3.1.85, 1.3.1.-). Catalysed by fatty acid synthase, animal type: FASN; mitochondrial enoyl-[acyl-carrier protein] reductase / trans-2-enoyl-CoA reductase: MECR.
Step 9: Hexanoyl-[acp] + Malonyl-[acyl-carrier protein] <=> 3-Oxooctanoyl-[acp]. Hexanoyl-[acp] + Malonyl-[acyl-carrier protein] <=> 3-Oxooctanoyl-[acp] + CO2 + Acyl-carrier protein (R04957, EC 2.3.1.179, 2.3.1.85). Catalysed by fatty acid synthase, animal type: FASN; 3-oxoacyl-[acyl-carrier-protein] synthase II: OXSM.
Step 10: 3-Oxooctanoyl-[acp] <=> (3R)-3-Hydroxyoctanoyl-[acyl-carrier protein]. (3R)-3-Hydroxyoctanoyl-[acyl-carrier protein] + NADP+ <=> 3-Oxooctanoyl-[acp] + NADPH + H+ (R04536, EC 2.3.1.85, 1.1.1.-). Catalysed by fatty acid synthase, animal type: FASN; carbonyl reductase 4 / 3-oxoacyl-[acyl-carrier protein] reductase beta subunit: CBR4.
Step 11: (3R)-3-Hydroxyoctanoyl-[acyl-carrier protein] <=> trans-Oct-2-enoyl-[acp]. (3R)-3-Hydroxyoctanoyl-[acyl-carrier protein] <=> trans-Oct-2-enoyl-[acp] + H2O (R04537, EC 2.3.1.85, 4.2.1.-). Catalysed by fatty acid synthase, animal type: FASN; 3-hydroxyacyl-thioester dehydratase, animal type: HTD2.
Step 12: trans-Oct-2-enoyl-[acp] <=> Octanoyl-[acp]. Octanoyl-[acp] + NADP+ <=> trans-Oct-2-enoyl-[acp] + NADPH + H+ (R04959, EC 2.3.1.85, 1.3.1.-). Catalysed by fatty acid synthase, animal type: FASN; mitochondrial enoyl-[acyl-carrier protein] reductase / trans-2-enoyl-CoA reductase: MECR.
Step 13: Octanoyl-[acp] + Malonyl-[acyl-carrier protein] <=> 3-Oxodecanoyl-[acp]. Octanoyl-[acp] + Malonyl-[acyl-carrier protein] <=> 3-Oxodecanoyl-[acp] + CO2 + Acyl-carrier protein (R04960, EC 2.3.1.179, 2.3.1.85). Catalysed by fatty acid synthase, animal type: FASN; 3-oxoacyl-[acyl-carrier-protein] synthase II: OXSM.
Step 14: 3-Oxodecanoyl-[acp] <=> (3R)-3-Hydroxydecanoyl-[acyl-carrier protein]. (3R)-3-Hydroxydecanoyl-[acyl-carrier protein] + NADP+ <=> 3-Oxodecanoyl-[acp] + NADPH (R04534, EC 2.3.1.85, 1.1.1.-). Catalysed by fatty acid synthase, animal type: FASN; carbonyl reductase 4 / 3-oxoacyl-[acyl-carrier protein] reductase beta subunit: CBR4.
Step 15: (3R)-3-Hydroxydecanoyl-[acyl-carrier protein] <=> trans-Dec-2-enoyl-[acp]. (3R)-3-Hydroxydecanoyl-[acyl-carrier protein] <=> trans-Dec-2-enoyl-[acp] + H2O (R04535, EC 2.3.1.85, 4.2.1.-). Catalysed by fatty acid synthase, animal type: FASN; 3-hydroxyacyl-thioester dehydratase, animal type: HTD2.
Step 16: trans-Dec-2-enoyl-[acp] <=> Decanoyl-[acp]. Decanoyl-[acp] + NADP+ <=> trans-Dec-2-enoyl-[acp] + NADPH + H+ (R04962, EC 2.3.1.85, 1.3.1.-). Catalysed by fatty acid synthase, animal type: FASN; mitochondrial enoyl-[acyl-carrier protein] reductase / trans-2-enoyl-CoA reductase: MECR.
Step 17: Decanoyl-[acp] + Malonyl-[acyl-carrier protein] <=> 3-Oxododecanoyl-[acp]. Decanoyl-[acp] + Malonyl-[acyl-carrier protein] <=> 3-Oxododecanoyl-[acp] + CO2 + Acyl-carrier protein (R04963, EC 2.3.1.179, 2.3.1.85). Catalysed by fatty acid synthase, animal type: FASN; 3-oxoacyl-[acyl-carrier-protein] synthase II: OXSM.
Step 18: 3-Oxododecanoyl-[acp] <=> (3R)-3-Hydroxydodecanoyl-[acyl-carrier protein]. (3R)-3-Hydroxydodecanoyl-[acyl-carrier protein] + NADP+ <=> 3-Oxododecanoyl-[acp] + NADPH + H+ (R04964, EC 2.3.1.85, 1.1.1.-). Catalysed by fatty acid synthase, animal type: FASN; carbonyl reductase 4 / 3-oxoacyl-[acyl-carrier protein] reductase beta subunit: CBR4.
Step 19: (3R)-3-Hydroxydodecanoyl-[acyl-carrier protein] <=> trans-Dodec-2-enoyl-[acp]. (3R)-3-Hydroxydodecanoyl-[acyl-carrier protein] <=> trans-Dodec-2-enoyl-[acp] + H2O (R04965, EC 2.3.1.85, 4.2.1.-). Catalysed by fatty acid synthase, animal type: FASN; 3-hydroxyacyl-thioester dehydratase, animal type: HTD2.
Step 20: trans-Dodec-2-enoyl-[acp] <=> Dodecanoyl-[acyl-carrier protein]. Dodecanoyl-[acyl-carrier protein] + NADP+ <=> trans-Dodec-2-enoyl-[acp] + NADPH + H+ (R04725, EC 2.3.1.85, 1.3.1.-). Catalysed by fatty acid synthase, animal type: FASN; mitochondrial enoyl-[acyl-carrier protein] reductase / trans-2-enoyl-CoA reductase: MECR.
Step 21: Dodecanoyl-[acyl-carrier protein] + Malonyl-[acyl-carrier protein] <=> 3-Oxotetradecanoyl-[acp]. Dodecanoyl-[acyl-carrier protein] + Malonyl-[acyl-carrier protein] <=> 3-Oxotetradecanoyl-[acp] + CO2 + Acyl-carrier protein (R04726, EC 2.3.1.179, 2.3.1.85). Catalysed by fatty acid synthase, animal type: FASN; 3-oxoacyl-[acyl-carrier-protein] synthase II: OXSM.
Step 22: 3-Oxotetradecanoyl-[acp] <=> (3R)-3-Hydroxytetradecanoyl-[acyl-carrier protein]. (3R)-3-Hydroxytetradecanoyl-[acyl-carrier protein] + NADP+ <=> 3-Oxotetradecanoyl-[acp] + NADPH + H+ (R04566, EC 2.3.1.85, 1.1.1.-). Catalysed by fatty acid synthase, animal type: FASN; carbonyl reductase 4 / 3-oxoacyl-[acyl-carrier protein] reductase beta subunit: CBR4.
Step 23: (3R)-3-Hydroxytetradecanoyl-[acyl-carrier protein] <=> trans-Tetradec-2-enoyl-[acp]. (3R)-3-Hydroxytetradecanoyl-[acyl-carrier protein] <=> trans-Tetradec-2-enoyl-[acp] + H2O (R04568, EC 2.3.1.85, 4.2.1.-). Catalysed by fatty acid synthase, animal type: FASN; 3-hydroxyacyl-thioester dehydratase, animal type: HTD2.
Step 24: trans-Tetradec-2-enoyl-[acp] <=> Tetradecanoyl-[acp]. Tetradecanoyl-[acp] + NADP+ <=> trans-Tetradec-2-enoyl-[acp] + NADPH + H+ (R04967, EC 2.3.1.85, 1.3.1.-). Catalysed by fatty acid synthase, animal type: FASN; mitochondrial enoyl-[acyl-carrier protein] reductase / trans-2-enoyl-CoA reductase: MECR.
Step 25: Tetradecanoyl-[acp] + Malonyl-[acyl-carrier protein] <=> 3-Oxohexadecanoyl-[acp]. Tetradecanoyl-[acp] + Malonyl-[acyl-carrier protein] <=> 3-Oxohexadecanoyl-[acp] + CO2 + Acyl-carrier protein (R04968, EC 2.3.1.179, 2.3.1.85). Catalysed by fatty acid synthase, animal type: FASN; 3-oxoacyl-[acyl-carrier-protein] synthase II: OXSM.
Step 26: 3-Oxohexadecanoyl-[acp] <=> (3R)-3-Hydroxypalmitoyl-[acyl-carrier protein]. (3R)-3-Hydroxypalmitoyl-[acyl-carrier protein] + NADP+ <=> 3-Oxohexadecanoyl-[acp] + NADPH + H+ (R04543, EC 2.3.1.85, 1.1.1.-). Catalysed by fatty acid synthase, animal type: FASN; carbonyl reductase 4 / 3-oxoacyl-[acyl-carrier protein] reductase beta subunit: CBR4.
Step 27: (3R)-3-Hydroxypalmitoyl-[acyl-carrier protein] <=> trans-Hexadec-2-enoyl-[acp]. (3R)-3-Hydroxypalmitoyl-[acyl-carrier protein] <=> trans-Hexadec-2-enoyl-[acp] + H2O (R04544, EC 2.3.1.85, 4.2.1.-). Catalysed by fatty acid synthase, animal type: FASN; 3-hydroxyacyl-thioester dehydratase, animal type: HTD2.
Step 28: trans-Hexadec-2-enoyl-[acp] <=> Hexadecanoyl-[acp]. Hexadecanoyl-[acp] + NADP+ <=> trans-Hexadec-2-enoyl-[acp] + NADPH + H+ (R04970, EC 2.3.1.85, 1.3.1.-). Catalysed by fatty acid synthase, animal type: FASN; mitochondrial enoyl-[acyl-carrier protein] reductase / trans-2-enoyl-CoA reductase: MECR.

beta-Oxidation (module M00087, complete in this genome)
Step 1: Palmitoyl-CoA <=> trans-Hexadec-2-enoyl-CoA. Palmitoyl-CoA + FAD <=> trans-Hexadec-2-enoyl-CoA + FADH2 (R01279, EC 1.3.3.6, 1.3.8.7, 1.3.8.8, 1.3.8.9). Catalysed by acyl-CoA oxidase: ACOX1 (108309444), ACOX3 (108311588); acyl-CoA dehydrogenase: ACADM (108306538); long-chain-acyl-CoA dehydrogenase: ACADL (108316699); very long chain acyl-CoA dehydrogenase: ACADVL (108306602).
Step 2: trans-Hexadec-2-enoyl-CoA <=> (S)-3-Hydroxyhexadecanoyl-CoA. (S)-3-Hydroxyhexadecanoyl-CoA <=> trans-Hexadec-2-enoyl-CoA + H2O (R04738, EC 4.2.1.17). Catalysed by enoyl-CoA hydratase: ECHS1 (108297204); enoyl-CoA hydratase / 3-hydroxyacyl-CoA dehydrogenase / 3,2-trans-enoyl-CoA isomerase: EHHADH (108311091); enoyl-CoA hydratase / long-chain 3-hydroxyacyl-CoA dehydrogenase: HADHA (108301294).
Step 3: (S)-3-Hydroxyhexadecanoyl-CoA <=> 3-Oxopalmitoyl-CoA. (S)-3-Hydroxyhexadecanoyl-CoA + NAD+ <=> 3-Oxopalmitoyl-CoA + NADH + H+ (R04737, EC 1.1.1.211, 1.1.1.35). Catalysed by 3-hydroxyacyl-CoA dehydrogenase: HADH (108289564); enoyl-CoA hydratase / 3-hydroxyacyl-CoA dehydrogenase / 3,2-trans-enoyl-CoA isomerase: EHHADH; enoyl-CoA hydratase / long-chain 3-hydroxyacyl-CoA dehydrogenase: HADHA.
Step 4: 3-Oxopalmitoyl-CoA <=> Tetradecanoyl-CoA + Acetyl-CoA. Tetradecanoyl-CoA + Acetyl-CoA <=> CoA + 3-Oxopalmitoyl-CoA (R03991, EC 2.3.1.16). Catalysed by acetyl-CoA acyltransferase 2: ACAA2 (108305099); acetyl-CoA acyltransferase: HADHB (108301311); acetyl-CoA acyltransferase 1: ACAA1 (108289111).
Step 5: Tetradecanoyl-CoA <=> trans-Tetradec-2-enoyl-CoA. Tetradecanoyl-CoA + FAD <=> trans-Tetradec-2-enoyl-CoA + FADH2 (R03990, EC 1.3.3.6, 1.3.8.7, 1.3.8.8, 1.3.8.9). Catalysed by acyl-CoA oxidase: ACOX1, ACOX3; acyl-CoA dehydrogenase: ACADM; long-chain-acyl-CoA dehydrogenase: ACADL; very long chain acyl-CoA dehydrogenase: ACADVL.
Step 6: trans-Tetradec-2-enoyl-CoA <=> (S)-3-Hydroxytetradecanoyl-CoA. (S)-3-Hydroxytetradecanoyl-CoA <=> trans-Tetradec-2-enoyl-CoA + H2O (R04740, EC 4.2.1.17). Catalysed by enoyl-CoA hydratase: ECHS1; enoyl-CoA hydratase / 3-hydroxyacyl-CoA dehydrogenase / 3,2-trans-enoyl-CoA isomerase: EHHADH; enoyl-CoA hydratase / long-chain 3-hydroxyacyl-CoA dehydrogenase: HADHA.
Step 7: (S)-3-Hydroxytetradecanoyl-CoA <=> 3-Oxotetradecanoyl-CoA. (S)-3-Hydroxytetradecanoyl-CoA + NAD+ <=> 3-Oxotetradecanoyl-CoA + NADH (R04739, EC 1.1.1.211, 1.1.1.35). Catalysed by 3-hydroxyacyl-CoA dehydrogenase: HADH; enoyl-CoA hydratase / 3-hydroxyacyl-CoA dehydrogenase / 3,2-trans-enoyl-CoA isomerase: EHHADH; enoyl-CoA hydratase / long-chain 3-hydroxyacyl-CoA dehydrogenase: HADHA.
Step 8: 3-Oxotetradecanoyl-CoA <=> Lauroyl-CoA + Acetyl-CoA. Lauroyl-CoA + Acetyl-CoA <=> CoA + 3-Oxotetradecanoyl-CoA (R03858, EC 2.3.1.16). Catalysed by acetyl-CoA acyltransferase 2: ACAA2; acetyl-CoA acyltransferase: HADHB; acetyl-CoA acyltransferase 1: ACAA1.
Step 9: Lauroyl-CoA <=> 2-trans-Dodecenoyl-CoA. Lauroyl-CoA + FAD <=> 2-trans-Dodecenoyl-CoA + FADH2 (R03857, EC 1.3.3.6, 1.3.8.7, 1.3.8.8). Catalysed by acyl-CoA oxidase: ACOX1, ACOX3; acyl-CoA dehydrogenase: ACADM; long-chain-acyl-CoA dehydrogenase: ACADL.
Step 10: 2-trans-Dodecenoyl-CoA <=> (S)-3-Hydroxydodecanoyl-CoA. (S)-3-Hydroxydodecanoyl-CoA <=> 2-trans-Dodecenoyl-CoA + H2O (R04170, EC 4.2.1.17). Catalysed by enoyl-CoA hydratase: ECHS1; enoyl-CoA hydratase / 3-hydroxyacyl-CoA dehydrogenase / 3,2-trans-enoyl-CoA isomerase: EHHADH; enoyl-CoA hydratase / long-chain 3-hydroxyacyl-CoA dehydrogenase: HADHA.
Step 11: (S)-3-Hydroxydodecanoyl-CoA <=> 3-Oxododecanoyl-CoA. (S)-3-Hydroxydodecanoyl-CoA + NAD+ <=> 3-Oxododecanoyl-CoA + NADH + H+ (R04741, EC 1.1.1.211, 1.1.1.35). Catalysed by 3-hydroxyacyl-CoA dehydrogenase: HADH; enoyl-CoA hydratase / 3-hydroxyacyl-CoA dehydrogenase / 3,2-trans-enoyl-CoA isomerase: EHHADH; enoyl-CoA hydratase / long-chain 3-hydroxyacyl-CoA dehydrogenase: HADHA.
Step 12: 3-Oxododecanoyl-CoA <=> Decanoyl-CoA + Acetyl-CoA. Decanoyl-CoA + Acetyl-CoA <=> CoA + 3-Oxododecanoyl-CoA (R04742, EC 2.3.1.16). Catalysed by acetyl-CoA acyltransferase 2: ACAA2; acetyl-CoA acyltransferase: HADHB; acetyl-CoA acyltransferase 1: ACAA1.
Step 13: Decanoyl-CoA <=> trans-Dec-2-enoyl-CoA. Decanoyl-CoA + FAD <=> trans-Dec-2-enoyl-CoA + FADH2 (R04754, EC 1.3.3.6, 1.3.8.7, 1.3.8.8). Catalysed by acyl-CoA oxidase: ACOX1, ACOX3; acyl-CoA dehydrogenase: ACADM; long-chain-acyl-CoA dehydrogenase: ACADL.
Step 14: trans-Dec-2-enoyl-CoA <=> (S)-Hydroxydecanoyl-CoA. (S)-Hydroxydecanoyl-CoA <=> trans-Dec-2-enoyl-CoA + H2O (R04744, EC 4.2.1.17). Catalysed by enoyl-CoA hydratase: ECHS1; enoyl-CoA hydratase / 3-hydroxyacyl-CoA dehydrogenase / 3,2-trans-enoyl-CoA isomerase: EHHADH; enoyl-CoA hydratase / long-chain 3-hydroxyacyl-CoA dehydrogenase: HADHA.
Step 15: (S)-Hydroxydecanoyl-CoA <=> 3-Oxodecanoyl-CoA. (S)-Hydroxydecanoyl-CoA + NAD+ <=> 3-Oxodecanoyl-CoA + NADH + H+ (R04743, EC 1.1.1.211, 1.1.1.35). Catalysed by 3-hydroxyacyl-CoA dehydrogenase: HADH; enoyl-CoA hydratase / 3-hydroxyacyl-CoA dehydrogenase / 3,2-trans-enoyl-CoA isomerase: EHHADH; enoyl-CoA hydratase / long-chain 3-hydroxyacyl-CoA dehydrogenase: HADHA.
Step 16: 3-Oxodecanoyl-CoA <=> Octanoyl-CoA + Acetyl-CoA. Octanoyl-CoA + Acetyl-CoA <=> CoA + 3-Oxodecanoyl-CoA (R03778, EC 2.3.1.16). Catalysed by acetyl-CoA acyltransferase 2: ACAA2; acetyl-CoA acyltransferase: HADHB; acetyl-CoA acyltransferase 1: ACAA1.
Step 17: Octanoyl-CoA <=> trans-Oct-2-enoyl-CoA. Octanoyl-CoA + FAD <=> trans-Oct-2-enoyl-CoA + FADH2 (R03777, EC 1.3.3.6, 1.3.8.7, 1.3.8.8). Catalysed by acyl-CoA oxidase: ACOX1, ACOX3; acyl-CoA dehydrogenase: ACADM; long-chain-acyl-CoA dehydrogenase: ACADL.
Step 18: trans-Oct-2-enoyl-CoA <=> (S)-3-Hydroxyoctanoyl-CoA. (S)-3-Hydroxyoctanoyl-CoA <=> trans-Oct-2-enoyl-CoA + H2O (R04746, EC 4.2.1.17). Catalysed by enoyl-CoA hydratase: ECHS1; enoyl-CoA hydratase / 3-hydroxyacyl-CoA dehydrogenase / 3,2-trans-enoyl-CoA isomerase: EHHADH; enoyl-CoA hydratase / long-chain 3-hydroxyacyl-CoA dehydrogenase: HADHA.
Step 19: (S)-3-Hydroxyoctanoyl-CoA <=> 3-Oxooctanoyl-CoA. (S)-3-Hydroxyoctanoyl-CoA + NAD+ <=> 3-Oxooctanoyl-CoA + NADH + H+ (R04745, EC 1.1.1.211, 1.1.1.35). Catalysed by 3-hydroxyacyl-CoA dehydrogenase: HADH; enoyl-CoA hydratase / 3-hydroxyacyl-CoA dehydrogenase / 3,2-trans-enoyl-CoA isomerase: EHHADH; enoyl-CoA hydratase / long-chain 3-hydroxyacyl-CoA dehydrogenase: HADHA.
Step 20: 3-Oxooctanoyl-CoA <=> Hexanoyl-CoA + Acetyl-CoA. Hexanoyl-CoA + Acetyl-CoA <=> CoA + 3-Oxooctanoyl-CoA (R04747, EC 2.3.1.16). Catalysed by acetyl-CoA acyltransferase 2: ACAA2; acetyl-CoA acyltransferase: HADHB; acetyl-CoA acyltransferase 1: ACAA1.
Step 21: Hexanoyl-CoA <=> trans-Hex-2-enoyl-CoA. Hexanoyl-CoA + FAD <=> trans-Hex-2-enoyl-CoA + FADH2 (R04751, EC 1.3.3.6, 1.3.8.1, 1.3.8.5, 1.3.8.7, 1.3.8.8). Catalysed by acyl-CoA oxidase: ACOX1, ACOX3; butyryl-CoA dehydrogenase: ACADS (108290443); acyl-CoA dehydrogenase: ACADM; long-chain-acyl-CoA dehydrogenase: ACADL; short-chain 2-methylacyl-CoA dehydrogenase: ACADSB (108282110).
Step 22: trans-Hex-2-enoyl-CoA <=> (S)-Hydroxyhexanoyl-CoA. (S)-Hydroxyhexanoyl-CoA <=> trans-Hex-2-enoyl-CoA + H2O (R04749, EC 4.2.1.17). Catalysed by enoyl-CoA hydratase: ECHS1; enoyl-CoA hydratase / 3-hydroxyacyl-CoA dehydrogenase / 3,2-trans-enoyl-CoA isomerase: EHHADH; enoyl-CoA hydratase / long-chain 3-hydroxyacyl-CoA dehydrogenase: HADHA.
Step 23: (S)-Hydroxyhexanoyl-CoA <=> 3-Oxohexanoyl-CoA. (S)-Hydroxyhexanoyl-CoA + NAD+ <=> 3-Oxohexanoyl-CoA + NADH + H+ (R04748, EC 1.1.1.211, 1.1.1.35). Catalysed by 3-hydroxyacyl-CoA dehydrogenase: HADH; enoyl-CoA hydratase / 3-hydroxyacyl-CoA dehydrogenase / 3,2-trans-enoyl-CoA isomerase: EHHADH; enoyl-CoA hydratase / long-chain 3-hydroxyacyl-CoA dehydrogenase: HADHA.
Step 24: 3-Oxohexanoyl-CoA <=> Butanoyl-CoA + Acetyl-CoA. Acetyl-CoA + Butanoyl-CoA <=> CoA + 3-Oxohexanoyl-CoA (R01177, EC 2.3.1.16, 2.3.1.9). Catalysed by acetyl-CoA C-acetyltransferase: ACAT2 (108310914), ACAT1 (108316913); acetyl-CoA acyltransferase 2: ACAA2; acetyl-CoA acyltransferase: HADHB; acetyl-CoA acyltransferase 1: ACAA1.
Step 25: Butanoyl-CoA <=> Crotonoyl-CoA. Butanoyl-CoA + FAD <=> FADH2 + Crotonoyl-CoA (R01175, EC 1.3.3.6, 1.3.8.1, 1.3.8.7). Catalysed by acyl-CoA oxidase: ACOX1, ACOX3; butyryl-CoA dehydrogenase: ACADS; acyl-CoA dehydrogenase: ACADM; short-chain 2-methylacyl-CoA dehydrogenase: ACADSB.
Step 26: Crotonoyl-CoA <=> (S)-3-Hydroxybutanoyl-CoA. (S)-3-Hydroxybutanoyl-CoA <=> Crotonoyl-CoA + H2O (R03026, EC 4.2.1.17). Catalysed by enoyl-CoA hydratase: ECHS1; enoyl-CoA hydratase / 3-hydroxyacyl-CoA dehydrogenase / 3,2-trans-enoyl-CoA isomerase: EHHADH; enoyl-CoA hydratase / long-chain 3-hydroxyacyl-CoA dehydrogenase: HADHA.
Step 27: (S)-3-Hydroxybutanoyl-CoA <=> Acetoacetyl-CoA. (S)-3-Hydroxybutanoyl-CoA + NAD+ <=> Acetoacetyl-CoA + NADH + H+ (R01975, EC 1.1.1.35). Catalysed by 3-hydroxyacyl-CoA dehydrogenase: HADH; enoyl-CoA hydratase / 3-hydroxyacyl-CoA dehydrogenase / 3,2-trans-enoyl-CoA isomerase: EHHADH.
Step 28: Acetoacetyl-CoA <=> Acetyl-CoA. 2 Acetyl-CoA <=> CoA + Acetoacetyl-CoA (R00238, EC 2.3.1.16, 2.3.1.9). Catalysed by acetyl-CoA C-acetyltransferase: ACAT2, ACAT1; acetyl-CoA acyltransferase 2: ACAA2; acetyl-CoA acyltransferase: HADHB; acetyl-CoA acyltransferase 1: ACAA1.
